Reactions with no subsystem in an organism or community that the file does not name (part 85 of 115)
Subsystem of modelKMX_Insulin (edkerk/pcSecYeastSpecies), a genome-scale metabolic model of an organism or community that the file does not name. It holds 17127 reactions and 738 genes.

15186. r_KLMA_30679_peptide_translation
   585 ATP + 1170 H2O + 585 GTP + 10 Val-tRNA(Val) + 20 Ile-tRNA(Ile) + 33 Leu-tRNA(Leu) + Trp-tRNA(Trp) + 6 Met-tRNA(Met) + 5 Cys-tRNA(Cys) + 6 His-tRNA(His) + 14 Tyr-tRNA(Tyr) + 19 Ala-tRNA(Ala) + 13 Asn-tRNA(Asn) + 12 Gln-tRNA(Gln) + 12 Gly-tRNA(Gly) + 22 Lys-tRNA(Lys) + 13 Phe-tRNA(Phe) + 12 Pro-tRNA(Pro) + 18 Ser-tRNA(Ser) + 13 Thr-tRNA(Thr) + 24 Asp-tRNA(Asp) + 18 s_0428 + 21 s_0748 -> 1170 H+ + 585 ADP + 1170 phosphate + 585 GDP + 10 tRNA(Val), cytoplasmic + 20 tRNA(Ile), cytoplasmic + 33 tRNA(Leu), cytoplasmic + tRNA(Trp), cytoplasmic + 6 tRNA(Met), cytoplasmic + 5 tRNA(Cys), cytoplasmic + 6 tRNA(His), cytoplasmic + 14 tRNA(Tyr), cytoplasmic + 19 tRNA(Ala), cytoplasmic + 13 tRNA(Asn), cytoplasmic + 12 tRNA(Gln), cytoplasmic + 12 tRNA(Gly), cytoplasmic + 22 tRNA(Lys), cytoplasmic + 13 tRNA(Phe), cytoplasmic + 12 tRNA(Pro), cytoplasmic + 18 tRNA(Ser), cytoplasmic + 13 tRNA(Thr), cytoplasmic + 24 tRNA(Asp), cytoplasmic + KLMA 30679 peptide + 18 s_1583 + 21 s_1591  (cytoplasm)

15187. r_KLMA_30687_peptide_translation
   901 ATP + 1802 H2O + 901 GTP + 33 Val-tRNA(Val) + 30 Ile-tRNA(Ile) + 42 Leu-tRNA(Leu) + 4 Trp-tRNA(Trp) + 11 Met-tRNA(Met) + 11 Cys-tRNA(Cys) + 15 His-tRNA(His) + 14 Tyr-tRNA(Tyr) + 51 Ala-tRNA(Ala) + 16 Asn-tRNA(Asn) + 13 Gln-tRNA(Gln) + 33 Gly-tRNA(Gly) + 32 Lys-tRNA(Lys) + 18 Phe-tRNA(Phe) + 12 Pro-tRNA(Pro) + 20 Ser-tRNA(Ser) + 24 Thr-tRNA(Thr) + 27 Asp-tRNA(Asp) + 13 s_0428 + 31 s_0748 -> 1802 H+ + 901 ADP + 1802 phosphate + 901 GDP + 33 tRNA(Val), cytoplasmic + 30 tRNA(Ile), cytoplasmic + 42 tRNA(Leu), cytoplasmic + 4 tRNA(Trp), cytoplasmic + 11 tRNA(Met), cytoplasmic + 11 tRNA(Cys), cytoplasmic + 15 tRNA(His), cytoplasmic + 14 tRNA(Tyr), cytoplasmic + 51 tRNA(Ala), cytoplasmic + 16 tRNA(Asn), cytoplasmic + 13 tRNA(Gln), cytoplasmic + 33 tRNA(Gly), cytoplasmic + 32 tRNA(Lys), cytoplasmic + 18 tRNA(Phe), cytoplasmic + 12 tRNA(Pro), cytoplasmic + 20 tRNA(Ser), cytoplasmic + 24 tRNA(Thr), cytoplasmic + 27 tRNA(Asp), cytoplasmic + KLMA 30687 peptide + 13 s_1583 + 31 s_1591  (cytoplasm)

15188. r_KLMA_30695_peptide_translation
   1039 ATP + 2078 H2O + 1039 GTP + 34 Val-tRNA(Val) + 36 Ile-tRNA(Ile) + 47 Leu-tRNA(Leu) + 6 Trp-tRNA(Trp) + 12 Met-tRNA(Met) + 5 Cys-tRNA(Cys) + 10 His-tRNA(His) + 21 Tyr-tRNA(Tyr) + 36 Ala-tRNA(Ala) + 20 Asn-tRNA(Asn) + 9 Gln-tRNA(Gln) + 42 Gly-tRNA(Gly) + 41 Lys-tRNA(Lys) + 21 Phe-tRNA(Phe) + 26 Pro-tRNA(Pro) + 37 Ser-tRNA(Ser) + 21 Thr-tRNA(Thr) + 38 Asp-tRNA(Asp) + 21 s_0428 + 36 s_0748 -> 2078 H+ + 1039 ADP + 2078 phosphate + 1039 GDP + 34 tRNA(Val), cytoplasmic + 36 tRNA(Ile), cytoplasmic + 47 tRNA(Leu), cytoplasmic + 6 tRNA(Trp), cytoplasmic + 12 tRNA(Met), cytoplasmic + 5 tRNA(Cys), cytoplasmic + 10 tRNA(His), cytoplasmic + 21 tRNA(Tyr), cytoplasmic + 36 tRNA(Ala), cytoplasmic + 20 tRNA(Asn), cytoplasmic + 9 tRNA(Gln), cytoplasmic + 42 tRNA(Gly), cytoplasmic + 41 tRNA(Lys), cytoplasmic + 21 tRNA(Phe), cytoplasmic + 26 tRNA(Pro), cytoplasmic + 37 tRNA(Ser), cytoplasmic + 21 tRNA(Thr), cytoplasmic + 38 tRNA(Asp), cytoplasmic + KLMA 30695 peptide + 21 s_1583 + 36 s_1591  (cytoplasm)

15189. r_KLMA_30697_peptide_translation
   1589 ATP + 3178 H2O + 1589 GTP + 72 Val-tRNA(Val) + 53 Ile-tRNA(Ile) + 72 Leu-tRNA(Leu) + 5 Trp-tRNA(Trp) + 14 Met-tRNA(Met) + 6 Cys-tRNA(Cys) + 12 His-tRNA(His) + 21 Tyr-tRNA(Tyr) + 67 Ala-tRNA(Ala) + 38 Asn-tRNA(Asn) + 24 Gln-tRNA(Gln) + 79 Gly-tRNA(Gly) + 60 Lys-tRNA(Lys) + 29 Phe-tRNA(Phe) + 40 Pro-tRNA(Pro) + 43 Ser-tRNA(Ser) + 46 Thr-tRNA(Thr) + 45 Asp-tRNA(Asp) + 16 s_0428 + 52 s_0748 -> 3178 H+ + 1589 ADP + 3178 phosphate + 1589 GDP + 72 tRNA(Val), cytoplasmic + 53 tRNA(Ile), cytoplasmic + 72 tRNA(Leu), cytoplasmic + 5 tRNA(Trp), cytoplasmic + 14 tRNA(Met), cytoplasmic + 6 tRNA(Cys), cytoplasmic + 12 tRNA(His), cytoplasmic + 21 tRNA(Tyr), cytoplasmic + 67 tRNA(Ala), cytoplasmic + 38 tRNA(Asn), cytoplasmic + 24 tRNA(Gln), cytoplasmic + 79 tRNA(Gly), cytoplasmic + 60 tRNA(Lys), cytoplasmic + 29 tRNA(Phe), cytoplasmic + 40 tRNA(Pro), cytoplasmic + 43 tRNA(Ser), cytoplasmic + 46 tRNA(Thr), cytoplasmic + 45 tRNA(Asp), cytoplasmic + KLMA 30697 peptide + 16 s_1583 + 52 s_1591  (cytoplasm)

15190. r_KLMA_30705_peptide_translation
   769 ATP + 1538 H2O + 769 GTP + 24 Val-tRNA(Val) + 29 Ile-tRNA(Ile) + 35 Leu-tRNA(Leu) + 5 Trp-tRNA(Trp) + 6 Met-tRNA(Met) + 14 Cys-tRNA(Cys) + 7 His-tRNA(His) + 13 Tyr-tRNA(Tyr) + 22 Ala-tRNA(Ala) + 20 Asn-tRNA(Asn) + 11 Gln-tRNA(Gln) + 18 Gly-tRNA(Gly) + 33 Lys-tRNA(Lys) + 18 Phe-tRNA(Phe) + 13 Pro-tRNA(Pro) + 30 Ser-tRNA(Ser) + 17 Thr-tRNA(Thr) + 26 Asp-tRNA(Asp) + 21 s_0428 + 22 s_0748 -> 1538 H+ + 769 ADP + 1538 phosphate + 769 GDP + 24 tRNA(Val), cytoplasmic + 29 tRNA(Ile), cytoplasmic + 35 tRNA(Leu), cytoplasmic + 5 tRNA(Trp), cytoplasmic + 6 tRNA(Met), cytoplasmic + 14 tRNA(Cys), cytoplasmic + 7 tRNA(His), cytoplasmic + 13 tRNA(Tyr), cytoplasmic + 22 tRNA(Ala), cytoplasmic + 20 tRNA(Asn), cytoplasmic + 11 tRNA(Gln), cytoplasmic + 18 tRNA(Gly), cytoplasmic + 33 tRNA(Lys), cytoplasmic + 18 tRNA(Phe), cytoplasmic + 13 tRNA(Pro), cytoplasmic + 30 tRNA(Ser), cytoplasmic + 17 tRNA(Thr), cytoplasmic + 26 tRNA(Asp), cytoplasmic + KLMA 30705 peptide + 21 s_1583 + 22 s_1591  (cytoplasm)

15191. r_KLMA_30709_peptide_translation
   1415 ATP + 2830 H2O + 1415 GTP + 49 Val-tRNA(Val) + 47 Ile-tRNA(Ile) + 64 Leu-tRNA(Leu) + 12 Trp-tRNA(Trp) + 13 Met-tRNA(Met) + 6 Cys-tRNA(Cys) + 16 His-tRNA(His) + 26 Tyr-tRNA(Tyr) + 48 Ala-tRNA(Ala) + 37 Asn-tRNA(Asn) + 18 Gln-tRNA(Gln) + 36 Gly-tRNA(Gly) + 67 Lys-tRNA(Lys) + 29 Phe-tRNA(Phe) + 30 Pro-tRNA(Pro) + 34 Ser-tRNA(Ser) + 34 Thr-tRNA(Thr) + 49 Asp-tRNA(Asp) + 35 s_0428 + 57 s_0748 -> 2830 H+ + 1415 ADP + 2830 phosphate + 1415 GDP + 49 tRNA(Val), cytoplasmic + 47 tRNA(Ile), cytoplasmic + 64 tRNA(Leu), cytoplasmic + 12 tRNA(Trp), cytoplasmic + 13 tRNA(Met), cytoplasmic + 6 tRNA(Cys), cytoplasmic + 16 tRNA(His), cytoplasmic + 26 tRNA(Tyr), cytoplasmic + 48 tRNA(Ala), cytoplasmic + 37 tRNA(Asn), cytoplasmic + 18 tRNA(Gln), cytoplasmic + 36 tRNA(Gly), cytoplasmic + 67 tRNA(Lys), cytoplasmic + 29 tRNA(Phe), cytoplasmic + 30 tRNA(Pro), cytoplasmic + 34 tRNA(Ser), cytoplasmic + 34 tRNA(Thr), cytoplasmic + 49 tRNA(Asp), cytoplasmic + KLMA 30709 peptide + 35 s_1583 + 57 s_1591  (cytoplasm)

15192. r_KLMA_30719_peptide_translation
   1089 ATP + 2178 H2O + 1089 GTP + 30 Val-tRNA(Val) + 34 Ile-tRNA(Ile) + 42 Leu-tRNA(Leu) + 9 Trp-tRNA(Trp) + 15 Met-tRNA(Met) + 10 Cys-tRNA(Cys) + 15 His-tRNA(His) + 22 Tyr-tRNA(Tyr) + 45 Ala-tRNA(Ala) + 27 Asn-tRNA(Asn) + 11 Gln-tRNA(Gln) + 37 Gly-tRNA(Gly) + 30 Lys-tRNA(Lys) + 19 Phe-tRNA(Phe) + 30 Pro-tRNA(Pro) + 38 Ser-tRNA(Ser) + 39 Thr-tRNA(Thr) + 24 Asp-tRNA(Asp) + 24 s_0428 + 43 s_0748 -> 2178 H+ + 1089 ADP + 2178 phosphate + 1089 GDP + 30 tRNA(Val), cytoplasmic + 34 tRNA(Ile), cytoplasmic + 42 tRNA(Leu), cytoplasmic + 9 tRNA(Trp), cytoplasmic + 15 tRNA(Met), cytoplasmic + 10 tRNA(Cys), cytoplasmic + 15 tRNA(His), cytoplasmic + 22 tRNA(Tyr), cytoplasmic + 45 tRNA(Ala), cytoplasmic + 27 tRNA(Asn), cytoplasmic + 11 tRNA(Gln), cytoplasmic + 37 tRNA(Gly), cytoplasmic + 30 tRNA(Lys), cytoplasmic + 19 tRNA(Phe), cytoplasmic + 30 tRNA(Pro), cytoplasmic + 38 tRNA(Ser), cytoplasmic + 39 tRNA(Thr), cytoplasmic + 24 tRNA(Asp), cytoplasmic + KLMA 30719 peptide + 24 s_1583 + 43 s_1591  (cytoplasm)

15193. r_KLMA_30722_peptide_translation
   1287 ATP + 2574 H2O + 1287 GTP + 52 Val-tRNA(Val) + 32 Ile-tRNA(Ile) + 63 Leu-tRNA(Leu) + 8 Trp-tRNA(Trp) + 18 Met-tRNA(Met) + 5 Cys-tRNA(Cys) + 10 His-tRNA(His) + 26 Tyr-tRNA(Tyr) + 53 Ala-tRNA(Ala) + 25 Asn-tRNA(Asn) + 23 Gln-tRNA(Gln) + 42 Gly-tRNA(Gly) + 46 Lys-tRNA(Lys) + 19 Phe-tRNA(Phe) + 29 Pro-tRNA(Pro) + 50 Ser-tRNA(Ser) + 46 Thr-tRNA(Thr) + 34 Asp-tRNA(Asp) + 30 s_0428 + 32 s_0748 -> 2574 H+ + 1287 ADP + 2574 phosphate + 1287 GDP + 52 tRNA(Val), cytoplasmic + 32 tRNA(Ile), cytoplasmic + 63 tRNA(Leu), cytoplasmic + 8 tRNA(Trp), cytoplasmic + 18 tRNA(Met), cytoplasmic + 5 tRNA(Cys), cytoplasmic + 10 tRNA(His), cytoplasmic + 26 tRNA(Tyr), cytoplasmic + 53 tRNA(Ala), cytoplasmic + 25 tRNA(Asn), cytoplasmic + 23 tRNA(Gln), cytoplasmic + 42 tRNA(Gly), cytoplasmic + 46 tRNA(Lys), cytoplasmic + 19 tRNA(Phe), cytoplasmic + 29 tRNA(Pro), cytoplasmic + 50 tRNA(Ser), cytoplasmic + 46 tRNA(Thr), cytoplasmic + 34 tRNA(Asp), cytoplasmic + KLMA 30722 peptide + 30 s_1583 + 32 s_1591  (cytoplasm)

15194. r_KLMA_30726_peptide_translation
   427 ATP + 854 H2O + 427 GTP + 19 Val-tRNA(Val) + 20 Ile-tRNA(Ile) + 19 Leu-tRNA(Leu) + 2 Trp-tRNA(Trp) + 2 Met-tRNA(Met) + 6 Cys-tRNA(Cys) + 3 His-tRNA(His) + 5 Tyr-tRNA(Tyr) + 15 Ala-tRNA(Ala) + 15 Asn-tRNA(Asn) + 8 Gln-tRNA(Gln) + 11 Gly-tRNA(Gly) + 10 Lys-tRNA(Lys) + 13 Phe-tRNA(Phe) + 6 Pro-tRNA(Pro) + 17 Ser-tRNA(Ser) + 11 Thr-tRNA(Thr) + 9 Asp-tRNA(Asp) + 8 s_0428 + 14 s_0748 -> 854 H+ + 427 ADP + 854 phosphate + 427 GDP + 19 tRNA(Val), cytoplasmic + 20 tRNA(Ile), cytoplasmic + 19 tRNA(Leu), cytoplasmic + 2 tRNA(Trp), cytoplasmic + 2 tRNA(Met), cytoplasmic + 6 tRNA(Cys), cytoplasmic + 3 tRNA(His), cytoplasmic + 5 tRNA(Tyr), cytoplasmic + 15 tRNA(Ala), cytoplasmic + 15 tRNA(Asn), cytoplasmic + 8 tRNA(Gln), cytoplasmic + 11 tRNA(Gly), cytoplasmic + 10 tRNA(Lys), cytoplasmic + 13 tRNA(Phe), cytoplasmic + 6 tRNA(Pro), cytoplasmic + 17 tRNA(Ser), cytoplasmic + 11 tRNA(Thr), cytoplasmic + 9 tRNA(Asp), cytoplasmic + KLMA 30726 peptide + 8 s_1583 + 14 s_1591  (cytoplasm)

15195. r_KLMA_30728_peptide_translation
   1135 ATP + 2270 H2O + 1135 GTP + 45 Val-tRNA(Val) + 34 Ile-tRNA(Ile) + 43 Leu-tRNA(Leu) + 9 Trp-tRNA(Trp) + 23 Met-tRNA(Met) + 11 Cys-tRNA(Cys) + 10 His-tRNA(His) + 29 Tyr-tRNA(Tyr) + 48 Ala-tRNA(Ala) + 24 Asn-tRNA(Asn) + 13 Gln-tRNA(Gln) + 41 Gly-tRNA(Gly) + 29 Lys-tRNA(Lys) + 41 Phe-tRNA(Phe) + 23 Pro-tRNA(Pro) + 49 Ser-tRNA(Ser) + 29 Thr-tRNA(Thr) + 14 Asp-tRNA(Asp) + 20 s_0428 + 32 s_0748 -> 2270 H+ + 1135 ADP + 2270 phosphate + 1135 GDP + 45 tRNA(Val), cytoplasmic + 34 tRNA(Ile), cytoplasmic + 43 tRNA(Leu), cytoplasmic + 9 tRNA(Trp), cytoplasmic + 23 tRNA(Met), cytoplasmic + 11 tRNA(Cys), cytoplasmic + 10 tRNA(His), cytoplasmic + 29 tRNA(Tyr), cytoplasmic + 48 tRNA(Ala), cytoplasmic + 24 tRNA(Asn), cytoplasmic + 13 tRNA(Gln), cytoplasmic + 41 tRNA(Gly), cytoplasmic + 29 tRNA(Lys), cytoplasmic + 41 tRNA(Phe), cytoplasmic + 23 tRNA(Pro), cytoplasmic + 49 tRNA(Ser), cytoplasmic + 29 tRNA(Thr), cytoplasmic + 14 tRNA(Asp), cytoplasmic + KLMA 30728 peptide + 20 s_1583 + 32 s_1591  (cytoplasm)

15196. r_KLMA_40003_peptide_translation
   969 ATP + 1938 H2O + 969 GTP + 26 Val-tRNA(Val) + 25 Ile-tRNA(Ile) + 44 Leu-tRNA(Leu) + 6 Trp-tRNA(Trp) + 8 Met-tRNA(Met) + Cys-tRNA(Cys) + 9 His-tRNA(His) + 21 Tyr-tRNA(Tyr) + 45 Ala-tRNA(Ala) + 37 Asn-tRNA(Asn) + 11 Gln-tRNA(Gln) + 25 Gly-tRNA(Gly) + 24 Lys-tRNA(Lys) + 18 Phe-tRNA(Phe) + 18 Pro-tRNA(Pro) + 54 Ser-tRNA(Ser) + 45 Thr-tRNA(Thr) + 39 Asp-tRNA(Asp) + 10 s_0428 + 18 s_0748 -> 1938 H+ + 969 ADP + 1938 phosphate + 969 GDP + 26 tRNA(Val), cytoplasmic + 25 tRNA(Ile), cytoplasmic + 44 tRNA(Leu), cytoplasmic + 6 tRNA(Trp), cytoplasmic + 8 tRNA(Met), cytoplasmic + tRNA(Cys), cytoplasmic + 9 tRNA(His), cytoplasmic + 21 tRNA(Tyr), cytoplasmic + 45 tRNA(Ala), cytoplasmic + 37 tRNA(Asn), cytoplasmic + 11 tRNA(Gln), cytoplasmic + 25 tRNA(Gly), cytoplasmic + 24 tRNA(Lys), cytoplasmic + 18 tRNA(Phe), cytoplasmic + 18 tRNA(Pro), cytoplasmic + 54 tRNA(Ser), cytoplasmic + 45 tRNA(Thr), cytoplasmic + 39 tRNA(Asp), cytoplasmic + KLMA 40003 peptide + 10 s_1583 + 18 s_1591  (cytoplasm)

15197. r_KLMA_40006_peptide_translation
   1021 ATP + 2042 H2O + 1021 GTP + 27 Val-tRNA(Val) + 42 Ile-tRNA(Ile) + 54 Leu-tRNA(Leu) + 6 Trp-tRNA(Trp) + 14 Met-tRNA(Met) + 9 Cys-tRNA(Cys) + 3 His-tRNA(His) + 30 Tyr-tRNA(Tyr) + 37 Ala-tRNA(Ala) + 24 Asn-tRNA(Asn) + 12 Gln-tRNA(Gln) + 39 Gly-tRNA(Gly) + 29 Lys-tRNA(Lys) + 32 Phe-tRNA(Phe) + 14 Pro-tRNA(Pro) + 43 Ser-tRNA(Ser) + 32 Thr-tRNA(Thr) + 16 Asp-tRNA(Asp) + 20 s_0428 + 27 s_0748 -> 2042 H+ + 1021 ADP + 2042 phosphate + 1021 GDP + 27 tRNA(Val), cytoplasmic + 42 tRNA(Ile), cytoplasmic + 54 tRNA(Leu), cytoplasmic + 6 tRNA(Trp), cytoplasmic + 14 tRNA(Met), cytoplasmic + 9 tRNA(Cys), cytoplasmic + 3 tRNA(His), cytoplasmic + 30 tRNA(Tyr), cytoplasmic + 37 tRNA(Ala), cytoplasmic + 24 tRNA(Asn), cytoplasmic + 12 tRNA(Gln), cytoplasmic + 39 tRNA(Gly), cytoplasmic + 29 tRNA(Lys), cytoplasmic + 32 tRNA(Phe), cytoplasmic + 14 tRNA(Pro), cytoplasmic + 43 tRNA(Ser), cytoplasmic + 32 tRNA(Thr), cytoplasmic + 16 tRNA(Asp), cytoplasmic + KLMA 40006 peptide + 20 s_1583 + 27 s_1591  (cytoplasm)

15198. r_KLMA_40007_peptide_translation
   2575 ATP + 5150 H2O + 2575 GTP + 84 Val-tRNA(Val) + 101 Ile-tRNA(Ile) + 112 Leu-tRNA(Leu) + 5 Trp-tRNA(Trp) + 28 Met-tRNA(Met) + 18 Cys-tRNA(Cys) + 24 His-tRNA(His) + 29 Tyr-tRNA(Tyr) + 74 Ala-tRNA(Ala) + 65 Asn-tRNA(Asn) + 33 Gln-tRNA(Gln) + 117 Gly-tRNA(Gly) + 77 Lys-tRNA(Lys) + 55 Phe-tRNA(Phe) + 58 Pro-tRNA(Pro) + 104 Ser-tRNA(Ser) + 87 Thr-tRNA(Thr) + 80 Asp-tRNA(Asp) + 56 s_0428 + 80 s_0748 -> 5150 H+ + 2575 ADP + 5150 phosphate + 2575 GDP + 84 tRNA(Val), cytoplasmic + 101 tRNA(Ile), cytoplasmic + 112 tRNA(Leu), cytoplasmic + 5 tRNA(Trp), cytoplasmic + 28 tRNA(Met), cytoplasmic + 18 tRNA(Cys), cytoplasmic + 24 tRNA(His), cytoplasmic + 29 tRNA(Tyr), cytoplasmic + 74 tRNA(Ala), cytoplasmic + 65 tRNA(Asn), cytoplasmic + 33 tRNA(Gln), cytoplasmic + 117 tRNA(Gly), cytoplasmic + 77 tRNA(Lys), cytoplasmic + 55 tRNA(Phe), cytoplasmic + 58 tRNA(Pro), cytoplasmic + 104 tRNA(Ser), cytoplasmic + 87 tRNA(Thr), cytoplasmic + 80 tRNA(Asp), cytoplasmic + KLMA 40007 peptide + 56 s_1583 + 80 s_1591  (cytoplasm)

15199. r_KLMA_40009_peptide_translation
   1385 ATP + 2770 H2O + 1385 GTP + 62 Val-tRNA(Val) + 57 Ile-tRNA(Ile) + 68 Leu-tRNA(Leu) + 16 Trp-tRNA(Trp) + 16 Met-tRNA(Met) + 10 Cys-tRNA(Cys) + 9 His-tRNA(His) + 23 Tyr-tRNA(Tyr) + 63 Ala-tRNA(Ala) + 29 Asn-tRNA(Asn) + 11 Gln-tRNA(Gln) + 58 Gly-tRNA(Gly) + 28 Lys-tRNA(Lys) + 53 Phe-tRNA(Phe) + 19 Pro-tRNA(Pro) + 66 Ser-tRNA(Ser) + 38 Thr-tRNA(Thr) + 22 Asp-tRNA(Asp) + 19 s_0428 + 25 s_0748 -> 2770 H+ + 1385 ADP + 2770 phosphate + 1385 GDP + 62 tRNA(Val), cytoplasmic + 57 tRNA(Ile), cytoplasmic + 68 tRNA(Leu), cytoplasmic + 16 tRNA(Trp), cytoplasmic + 16 tRNA(Met), cytoplasmic + 10 tRNA(Cys), cytoplasmic + 9 tRNA(His), cytoplasmic + 23 tRNA(Tyr), cytoplasmic + 63 tRNA(Ala), cytoplasmic + 29 tRNA(Asn), cytoplasmic + 11 tRNA(Gln), cytoplasmic + 58 tRNA(Gly), cytoplasmic + 28 tRNA(Lys), cytoplasmic + 53 tRNA(Phe), cytoplasmic + 19 tRNA(Pro), cytoplasmic + 66 tRNA(Ser), cytoplasmic + 38 tRNA(Thr), cytoplasmic + 22 tRNA(Asp), cytoplasmic + KLMA 40009 peptide + 19 s_1583 + 25 s_1591  (cytoplasm)

15200. r_KLMA_40016_peptide_translation
   893 ATP + 1786 H2O + 893 GTP + 32 Val-tRNA(Val) + 28 Ile-tRNA(Ile) + 45 Leu-tRNA(Leu) + 6 Trp-tRNA(Trp) + 10 Met-tRNA(Met) + 4 Cys-tRNA(Cys) + 6 His-tRNA(His) + 21 Tyr-tRNA(Tyr) + 40 Ala-tRNA(Ala) + 10 Asn-tRNA(Asn) + 9 Gln-tRNA(Gln) + 32 Gly-tRNA(Gly) + 35 Lys-tRNA(Lys) + 11 Phe-tRNA(Phe) + 21 Pro-tRNA(Pro) + 39 Ser-tRNA(Ser) + 23 Thr-tRNA(Thr) + 31 Asp-tRNA(Asp) + 14 s_0428 + 29 s_0748 -> 1786 H+ + 893 ADP + 1786 phosphate + 893 GDP + 32 tRNA(Val), cytoplasmic + 28 tRNA(Ile), cytoplasmic + 45 tRNA(Leu), cytoplasmic + 6 tRNA(Trp), cytoplasmic + 10 tRNA(Met), cytoplasmic + 4 tRNA(Cys), cytoplasmic + 6 tRNA(His), cytoplasmic + 21 tRNA(Tyr), cytoplasmic + 40 tRNA(Ala), cytoplasmic + 10 tRNA(Asn), cytoplasmic + 9 tRNA(Gln), cytoplasmic + 32 tRNA(Gly), cytoplasmic + 35 tRNA(Lys), cytoplasmic + 11 tRNA(Phe), cytoplasmic + 21 tRNA(Pro), cytoplasmic + 39 tRNA(Ser), cytoplasmic + 23 tRNA(Thr), cytoplasmic + 31 tRNA(Asp), cytoplasmic + KLMA 40016 peptide + 14 s_1583 + 29 s_1591  (cytoplasm)

15201. r_KLMA_40018_peptide_translation
   2595 ATP + 5190 H2O + 2595 GTP + 91 Val-tRNA(Val) + 101 Ile-tRNA(Ile) + 105 Leu-tRNA(Leu) + 6 Trp-tRNA(Trp) + 26 Met-tRNA(Met) + 17 Cys-tRNA(Cys) + 31 His-tRNA(His) + 27 Tyr-tRNA(Tyr) + 81 Ala-tRNA(Ala) + 65 Asn-tRNA(Asn) + 43 Gln-tRNA(Gln) + 115 Gly-tRNA(Gly) + 66 Lys-tRNA(Lys) + 57 Phe-tRNA(Phe) + 60 Pro-tRNA(Pro) + 99 Ser-tRNA(Ser) + 82 Thr-tRNA(Thr) + 84 Asp-tRNA(Asp) + 60 s_0428 + 81 s_0748 -> 5190 H+ + 2595 ADP + 5190 phosphate + 2595 GDP + 91 tRNA(Val), cytoplasmic + 101 tRNA(Ile), cytoplasmic + 105 tRNA(Leu), cytoplasmic + 6 tRNA(Trp), cytoplasmic + 26 tRNA(Met), cytoplasmic + 17 tRNA(Cys), cytoplasmic + 31 tRNA(His), cytoplasmic + 27 tRNA(Tyr), cytoplasmic + 81 tRNA(Ala), cytoplasmic + 65 tRNA(Asn), cytoplasmic + 43 tRNA(Gln), cytoplasmic + 115 tRNA(Gly), cytoplasmic + 66 tRNA(Lys), cytoplasmic + 57 tRNA(Phe), cytoplasmic + 60 tRNA(Pro), cytoplasmic + 99 tRNA(Ser), cytoplasmic + 82 tRNA(Thr), cytoplasmic + 84 tRNA(Asp), cytoplasmic + KLMA 40018 peptide + 60 s_1583 + 81 s_1591  (cytoplasm)

15202. r_KLMA_40019_peptide_translation
   1125 ATP + 2250 H2O + 1125 GTP + 45 Val-tRNA(Val) + 52 Ile-tRNA(Ile) + 60 Leu-tRNA(Leu) + 13 Trp-tRNA(Trp) + 11 Met-tRNA(Met) + 9 Cys-tRNA(Cys) + 6 His-tRNA(His) + 22 Tyr-tRNA(Tyr) + 39 Ala-tRNA(Ala) + 27 Asn-tRNA(Asn) + 18 Gln-tRNA(Gln) + 28 Gly-tRNA(Gly) + 32 Lys-tRNA(Lys) + 36 Phe-tRNA(Phe) + 19 Pro-tRNA(Pro) + 50 Ser-tRNA(Ser) + 35 Thr-tRNA(Thr) + 20 Asp-tRNA(Asp) + 14 s_0428 + 26 s_0748 -> 2250 H+ + 1125 ADP + 2250 phosphate + 1125 GDP + 45 tRNA(Val), cytoplasmic + 52 tRNA(Ile), cytoplasmic + 60 tRNA(Leu), cytoplasmic + 13 tRNA(Trp), cytoplasmic + 11 tRNA(Met), cytoplasmic + 9 tRNA(Cys), cytoplasmic + 6 tRNA(His), cytoplasmic + 22 tRNA(Tyr), cytoplasmic + 39 tRNA(Ala), cytoplasmic + 27 tRNA(Asn), cytoplasmic + 18 tRNA(Gln), cytoplasmic + 28 tRNA(Gly), cytoplasmic + 32 tRNA(Lys), cytoplasmic + 36 tRNA(Phe), cytoplasmic + 19 tRNA(Pro), cytoplasmic + 50 tRNA(Ser), cytoplasmic + 35 tRNA(Thr), cytoplasmic + 20 tRNA(Asp), cytoplasmic + KLMA 40019 peptide + 14 s_1583 + 26 s_1591  (cytoplasm)

15203. r_KLMA_40026_peptide_translation
   705 ATP + 1410 H2O + 705 GTP + 26 Val-tRNA(Val) + 24 Ile-tRNA(Ile) + 30 Leu-tRNA(Leu) + 5 Trp-tRNA(Trp) + 7 Met-tRNA(Met) + 2 Cys-tRNA(Cys) + 13 His-tRNA(His) + 9 Tyr-tRNA(Tyr) + 32 Ala-tRNA(Ala) + 16 Asn-tRNA(Asn) + 15 Gln-tRNA(Gln) + 24 Gly-tRNA(Gly) + 23 Lys-tRNA(Lys) + 17 Phe-tRNA(Phe) + 20 Pro-tRNA(Pro) + 20 Ser-tRNA(Ser) + 19 Thr-tRNA(Thr) + 21 Asp-tRNA(Asp) + 12 s_0428 + 17 s_0748 -> 1410 H+ + 705 ADP + 1410 phosphate + 705 GDP + 26 tRNA(Val), cytoplasmic + 24 tRNA(Ile), cytoplasmic + 30 tRNA(Leu), cytoplasmic + 5 tRNA(Trp), cytoplasmic + 7 tRNA(Met), cytoplasmic + 2 tRNA(Cys), cytoplasmic + 13 tRNA(His), cytoplasmic + 9 tRNA(Tyr), cytoplasmic + 32 tRNA(Ala), cytoplasmic + 16 tRNA(Asn), cytoplasmic + 15 tRNA(Gln), cytoplasmic + 24 tRNA(Gly), cytoplasmic + 23 tRNA(Lys), cytoplasmic + 17 tRNA(Phe), cytoplasmic + 20 tRNA(Pro), cytoplasmic + 20 tRNA(Ser), cytoplasmic + 19 tRNA(Thr), cytoplasmic + 21 tRNA(Asp), cytoplasmic + KLMA 40026 peptide + 12 s_1583 + 17 s_1591  (cytoplasm)

15204. r_KLMA_40044_peptide_translation
   667 ATP + 1334 H2O + 667 GTP + 29 Val-tRNA(Val) + 18 Ile-tRNA(Ile) + 21 Leu-tRNA(Leu) + 5 Trp-tRNA(Trp) + 8 Met-tRNA(Met) + 10 Cys-tRNA(Cys) + 16 His-tRNA(His) + 12 Tyr-tRNA(Tyr) + 14 Ala-tRNA(Ala) + 11 Asn-tRNA(Asn) + 16 Gln-tRNA(Gln) + 26 Gly-tRNA(Gly) + 19 Lys-tRNA(Lys) + 9 Phe-tRNA(Phe) + 12 Pro-tRNA(Pro) + 17 Ser-tRNA(Ser) + 20 Thr-tRNA(Thr) + 29 Asp-tRNA(Asp) + 21 s_0428 + 20 s_0748 -> 1334 H+ + 667 ADP + 1334 phosphate + 667 GDP + 29 tRNA(Val), cytoplasmic + 18 tRNA(Ile), cytoplasmic + 21 tRNA(Leu), cytoplasmic + 5 tRNA(Trp), cytoplasmic + 8 tRNA(Met), cytoplasmic + 10 tRNA(Cys), cytoplasmic + 16 tRNA(His), cytoplasmic + 12 tRNA(Tyr), cytoplasmic + 14 tRNA(Ala), cytoplasmic + 11 tRNA(Asn), cytoplasmic + 16 tRNA(Gln), cytoplasmic + 26 tRNA(Gly), cytoplasmic + 19 tRNA(Lys), cytoplasmic + 9 tRNA(Phe), cytoplasmic + 12 tRNA(Pro), cytoplasmic + 17 tRNA(Ser), cytoplasmic + 20 tRNA(Thr), cytoplasmic + 29 tRNA(Asp), cytoplasmic + KLMA 40044 peptide + 21 s_1583 + 20 s_1591  (cytoplasm)

15205. r_KLMA_40046_peptide_translation
   955 ATP + 1910 H2O + 955 GTP + 32 Val-tRNA(Val) + 32 Ile-tRNA(Ile) + 35 Leu-tRNA(Leu) + 3 Trp-tRNA(Trp) + 15 Met-tRNA(Met) + 4 Cys-tRNA(Cys) + 15 His-tRNA(His) + 16 Tyr-tRNA(Tyr) + 35 Ala-tRNA(Ala) + 27 Asn-tRNA(Asn) + 16 Gln-tRNA(Gln) + 31 Gly-tRNA(Gly) + 27 Lys-tRNA(Lys) + 11 Phe-tRNA(Phe) + 29 Pro-tRNA(Pro) + 47 Ser-tRNA(Ser) + 22 Thr-tRNA(Thr) + 28 Asp-tRNA(Asp) + 23 s_0428 + 29 s_0748 -> 1910 H+ + 955 ADP + 1910 phosphate + 955 GDP + 32 tRNA(Val), cytoplasmic + 32 tRNA(Ile), cytoplasmic + 35 tRNA(Leu), cytoplasmic + 3 tRNA(Trp), cytoplasmic + 15 tRNA(Met), cytoplasmic + 4 tRNA(Cys), cytoplasmic + 15 tRNA(His), cytoplasmic + 16 tRNA(Tyr), cytoplasmic + 35 tRNA(Ala), cytoplasmic + 27 tRNA(Asn), cytoplasmic + 16 tRNA(Gln), cytoplasmic + 31 tRNA(Gly), cytoplasmic + 27 tRNA(Lys), cytoplasmic + 11 tRNA(Phe), cytoplasmic + 29 tRNA(Pro), cytoplasmic + 47 tRNA(Ser), cytoplasmic + 22 tRNA(Thr), cytoplasmic + 28 tRNA(Asp), cytoplasmic + KLMA 40046 peptide + 23 s_1583 + 29 s_1591  (cytoplasm)

15206. r_KLMA_40047_peptide_translation
   835 ATP + 1670 H2O + 835 GTP + 31 Val-tRNA(Val) + 24 Ile-tRNA(Ile) + 36 Leu-tRNA(Leu) + 4 Trp-tRNA(Trp) + 10 Met-tRNA(Met) + 12 Cys-tRNA(Cys) + 9 His-tRNA(His) + 12 Tyr-tRNA(Tyr) + 36 Ala-tRNA(Ala) + 24 Asn-tRNA(Asn) + 11 Gln-tRNA(Gln) + 33 Gly-tRNA(Gly) + 33 Lys-tRNA(Lys) + 13 Phe-tRNA(Phe) + 14 Pro-tRNA(Pro) + 35 Ser-tRNA(Ser) + 23 Thr-tRNA(Thr) + 23 Asp-tRNA(Asp) + 14 s_0428 + 20 s_0748 -> 1670 H+ + 835 ADP + 1670 phosphate + 835 GDP + 31 tRNA(Val), cytoplasmic + 24 tRNA(Ile), cytoplasmic + 36 tRNA(Leu), cytoplasmic + 4 tRNA(Trp), cytoplasmic + 10 tRNA(Met), cytoplasmic + 12 tRNA(Cys), cytoplasmic + 9 tRNA(His), cytoplasmic + 12 tRNA(Tyr), cytoplasmic + 36 tRNA(Ala), cytoplasmic + 24 tRNA(Asn), cytoplasmic + 11 tRNA(Gln), cytoplasmic + 33 tRNA(Gly), cytoplasmic + 33 tRNA(Lys), cytoplasmic + 13 tRNA(Phe), cytoplasmic + 14 tRNA(Pro), cytoplasmic + 35 tRNA(Ser), cytoplasmic + 23 tRNA(Thr), cytoplasmic + 23 tRNA(Asp), cytoplasmic + KLMA 40047 peptide + 14 s_1583 + 20 s_1591  (cytoplasm)

15207. r_KLMA_40053_peptide_translation
   1159 ATP + 2318 H2O + 1159 GTP + 34 Val-tRNA(Val) + 51 Ile-tRNA(Ile) + 67 Leu-tRNA(Leu) + 7 Trp-tRNA(Trp) + 11 Met-tRNA(Met) + 10 Cys-tRNA(Cys) + 11 His-tRNA(His) + 26 Tyr-tRNA(Tyr) + 26 Ala-tRNA(Ala) + 32 Asn-tRNA(Asn) + 25 Gln-tRNA(Gln) + 28 Gly-tRNA(Gly) + 23 Lys-tRNA(Lys) + 26 Phe-tRNA(Phe) + 28 Pro-tRNA(Pro) + 48 Ser-tRNA(Ser) + 33 Thr-tRNA(Thr) + 35 Asp-tRNA(Asp) + 28 s_0428 + 30 s_0748 -> 2318 H+ + 1159 ADP + 2318 phosphate + 1159 GDP + 34 tRNA(Val), cytoplasmic + 51 tRNA(Ile), cytoplasmic + 67 tRNA(Leu), cytoplasmic + 7 tRNA(Trp), cytoplasmic + 11 tRNA(Met), cytoplasmic + 10 tRNA(Cys), cytoplasmic + 11 tRNA(His), cytoplasmic + 26 tRNA(Tyr), cytoplasmic + 26 tRNA(Ala), cytoplasmic + 32 tRNA(Asn), cytoplasmic + 25 tRNA(Gln), cytoplasmic + 28 tRNA(Gly), cytoplasmic + 23 tRNA(Lys), cytoplasmic + 26 tRNA(Phe), cytoplasmic + 28 tRNA(Pro), cytoplasmic + 48 tRNA(Ser), cytoplasmic + 33 tRNA(Thr), cytoplasmic + 35 tRNA(Asp), cytoplasmic + KLMA 40053 peptide + 28 s_1583 + 30 s_1591  (cytoplasm)

15208. r_KLMA_40055_peptide_translation
   679 ATP + 1358 H2O + 679 GTP + 34 Val-tRNA(Val) + 22 Ile-tRNA(Ile) + 40 Leu-tRNA(Leu) + 2 Trp-tRNA(Trp) + 7 Met-tRNA(Met) + 2 Cys-tRNA(Cys) + 9 His-tRNA(His) + 8 Tyr-tRNA(Tyr) + 23 Ala-tRNA(Ala) + 8 Asn-tRNA(Asn) + 10 Gln-tRNA(Gln) + 28 Gly-tRNA(Gly) + 28 Lys-tRNA(Lys) + 12 Phe-tRNA(Phe) + 16 Pro-tRNA(Pro) + 27 Ser-tRNA(Ser) + 14 Thr-tRNA(Thr) + 19 Asp-tRNA(Asp) + 13 s_0428 + 17 s_0748 -> 1358 H+ + 679 ADP + 1358 phosphate + 679 GDP + 34 tRNA(Val), cytoplasmic + 22 tRNA(Ile), cytoplasmic + 40 tRNA(Leu), cytoplasmic + 2 tRNA(Trp), cytoplasmic + 7 tRNA(Met), cytoplasmic + 2 tRNA(Cys), cytoplasmic + 9 tRNA(His), cytoplasmic + 8 tRNA(Tyr), cytoplasmic + 23 tRNA(Ala), cytoplasmic + 8 tRNA(Asn), cytoplasmic + 10 tRNA(Gln), cytoplasmic + 28 tRNA(Gly), cytoplasmic + 28 tRNA(Lys), cytoplasmic + 12 tRNA(Phe), cytoplasmic + 16 tRNA(Pro), cytoplasmic + 27 tRNA(Ser), cytoplasmic + 14 tRNA(Thr), cytoplasmic + 19 tRNA(Asp), cytoplasmic + KLMA 40055 peptide + 13 s_1583 + 17 s_1591  (cytoplasm)

15209. r_KLMA_40070_peptide_translation
   969 ATP + 1938 H2O + 969 GTP + 43 Val-tRNA(Val) + 50 Ile-tRNA(Ile) + 59 Leu-tRNA(Leu) + 5 Trp-tRNA(Trp) + 12 Met-tRNA(Met) + 7 Cys-tRNA(Cys) + 7 His-tRNA(His) + 19 Tyr-tRNA(Tyr) + 40 Ala-tRNA(Ala) + 13 Asn-tRNA(Asn) + 11 Gln-tRNA(Gln) + 30 Gly-tRNA(Gly) + 25 Lys-tRNA(Lys) + 31 Phe-tRNA(Phe) + 18 Pro-tRNA(Pro) + 42 Ser-tRNA(Ser) + 28 Thr-tRNA(Thr) + 15 Asp-tRNA(Asp) + 9 s_0428 + 20 s_0748 -> 1938 H+ + 969 ADP + 1938 phosphate + 969 GDP + 43 tRNA(Val), cytoplasmic + 50 tRNA(Ile), cytoplasmic + 59 tRNA(Leu), cytoplasmic + 5 tRNA(Trp), cytoplasmic + 12 tRNA(Met), cytoplasmic + 7 tRNA(Cys), cytoplasmic + 7 tRNA(His), cytoplasmic + 19 tRNA(Tyr), cytoplasmic + 40 tRNA(Ala), cytoplasmic + 13 tRNA(Asn), cytoplasmic + 11 tRNA(Gln), cytoplasmic + 30 tRNA(Gly), cytoplasmic + 25 tRNA(Lys), cytoplasmic + 31 tRNA(Phe), cytoplasmic + 18 tRNA(Pro), cytoplasmic + 42 tRNA(Ser), cytoplasmic + 28 tRNA(Thr), cytoplasmic + 15 tRNA(Asp), cytoplasmic + KLMA 40070 peptide + 9 s_1583 + 20 s_1591  (cytoplasm)

15210. r_KLMA_40081_peptide_translation
   1183 ATP + 2366 H2O + 1183 GTP + 46 Val-tRNA(Val) + 33 Ile-tRNA(Ile) + 55 Leu-tRNA(Leu) + 6 Trp-tRNA(Trp) + 8 Met-tRNA(Met) + 6 Cys-tRNA(Cys) + 12 His-tRNA(His) + 19 Tyr-tRNA(Tyr) + 63 Ala-tRNA(Ala) + 25 Asn-tRNA(Asn) + 20 Gln-tRNA(Gln) + 34 Gly-tRNA(Gly) + 43 Lys-tRNA(Lys) + 22 Phe-tRNA(Phe) + 31 Pro-tRNA(Pro) + 41 Ser-tRNA(Ser) + 26 Thr-tRNA(Thr) + 38 Asp-tRNA(Asp) + 28 s_0428 + 35 s_0748 -> 2366 H+ + 1183 ADP + 2366 phosphate + 1183 GDP + 46 tRNA(Val), cytoplasmic + 33 tRNA(Ile), cytoplasmic + 55 tRNA(Leu), cytoplasmic + 6 tRNA(Trp), cytoplasmic + 8 tRNA(Met), cytoplasmic + 6 tRNA(Cys), cytoplasmic + 12 tRNA(His), cytoplasmic + 19 tRNA(Tyr), cytoplasmic + 63 tRNA(Ala), cytoplasmic + 25 tRNA(Asn), cytoplasmic + 20 tRNA(Gln), cytoplasmic + 34 tRNA(Gly), cytoplasmic + 43 tRNA(Lys), cytoplasmic + 22 tRNA(Phe), cytoplasmic + 31 tRNA(Pro), cytoplasmic + 41 tRNA(Ser), cytoplasmic + 26 tRNA(Thr), cytoplasmic + 38 tRNA(Asp), cytoplasmic + KLMA 40081 peptide + 28 s_1583 + 35 s_1591  (cytoplasm)

15211. r_KLMA_40083_peptide_translation
   943 ATP + 1886 H2O + 943 GTP + 31 Val-tRNA(Val) + 27 Ile-tRNA(Ile) + 45 Leu-tRNA(Leu) + 6 Trp-tRNA(Trp) + 10 Met-tRNA(Met) + 6 Cys-tRNA(Cys) + 16 His-tRNA(His) + 15 Tyr-tRNA(Tyr) + 41 Ala-tRNA(Ala) + 21 Asn-tRNA(Asn) + 16 Gln-tRNA(Gln) + 30 Gly-tRNA(Gly) + 29 Lys-tRNA(Lys) + 17 Phe-tRNA(Phe) + 28 Pro-tRNA(Pro) + 42 Ser-tRNA(Ser) + 21 Thr-tRNA(Thr) + 21 Asp-tRNA(Asp) + 21 s_0428 + 28 s_0748 -> 1886 H+ + 943 ADP + 1886 phosphate + 943 GDP + 31 tRNA(Val), cytoplasmic + 27 tRNA(Ile), cytoplasmic + 45 tRNA(Leu), cytoplasmic + 6 tRNA(Trp), cytoplasmic + 10 tRNA(Met), cytoplasmic + 6 tRNA(Cys), cytoplasmic + 16 tRNA(His), cytoplasmic + 15 tRNA(Tyr), cytoplasmic + 41 tRNA(Ala), cytoplasmic + 21 tRNA(Asn), cytoplasmic + 16 tRNA(Gln), cytoplasmic + 30 tRNA(Gly), cytoplasmic + 29 tRNA(Lys), cytoplasmic + 17 tRNA(Phe), cytoplasmic + 28 tRNA(Pro), cytoplasmic + 42 tRNA(Ser), cytoplasmic + 21 tRNA(Thr), cytoplasmic + 21 tRNA(Asp), cytoplasmic + KLMA 40083 peptide + 21 s_1583 + 28 s_1591  (cytoplasm)

15212. r_KLMA_40084_peptide_translation
   1141 ATP + 2282 H2O + 1141 GTP + 42 Val-tRNA(Val) + 41 Ile-tRNA(Ile) + 86 Leu-tRNA(Leu) + 11 Trp-tRNA(Trp) + 16 Met-tRNA(Met) + 11 Cys-tRNA(Cys) + 11 His-tRNA(His) + 16 Tyr-tRNA(Tyr) + 30 Ala-tRNA(Ala) + 15 Asn-tRNA(Asn) + 22 Gln-tRNA(Gln) + 45 Gly-tRNA(Gly) + 17 Lys-tRNA(Lys) + 33 Phe-tRNA(Phe) + 22 Pro-tRNA(Pro) + 66 Ser-tRNA(Ser) + 39 Thr-tRNA(Thr) + 18 Asp-tRNA(Asp) + 17 s_0428 + 12 s_0748 -> 2282 H+ + 1141 ADP + 2282 phosphate + 1141 GDP + 42 tRNA(Val), cytoplasmic + 41 tRNA(Ile), cytoplasmic + 86 tRNA(Leu), cytoplasmic + 11 tRNA(Trp), cytoplasmic + 16 tRNA(Met), cytoplasmic + 11 tRNA(Cys), cytoplasmic + 11 tRNA(His), cytoplasmic + 16 tRNA(Tyr), cytoplasmic + 30 tRNA(Ala), cytoplasmic + 15 tRNA(Asn), cytoplasmic + 22 tRNA(Gln), cytoplasmic + 45 tRNA(Gly), cytoplasmic + 17 tRNA(Lys), cytoplasmic + 33 tRNA(Phe), cytoplasmic + 22 tRNA(Pro), cytoplasmic + 66 tRNA(Ser), cytoplasmic + 39 tRNA(Thr), cytoplasmic + 18 tRNA(Asp), cytoplasmic + KLMA 40084 peptide + 17 s_1583 + 12 s_1591  (cytoplasm)

15213. r_KLMA_40087_peptide_translation
   1241 ATP + 2482 H2O + 1241 GTP + 54 Val-tRNA(Val) + 42 Ile-tRNA(Ile) + 65 Leu-tRNA(Leu) + 21 Trp-tRNA(Trp) + 14 Met-tRNA(Met) + 9 Cys-tRNA(Cys) + 8 His-tRNA(His) + 33 Tyr-tRNA(Tyr) + 60 Ala-tRNA(Ala) + 11 Asn-tRNA(Asn) + 24 Gln-tRNA(Gln) + 41 Gly-tRNA(Gly) + 28 Lys-tRNA(Lys) + 31 Phe-tRNA(Phe) + 25 Pro-tRNA(Pro) + 48 Ser-tRNA(Ser) + 40 Thr-tRNA(Thr) + 22 Asp-tRNA(Asp) + 23 s_0428 + 21 s_0748 -> 2482 H+ + 1241 ADP + 2482 phosphate + 1241 GDP + 54 tRNA(Val), cytoplasmic + 42 tRNA(Ile), cytoplasmic + 65 tRNA(Leu), cytoplasmic + 21 tRNA(Trp), cytoplasmic + 14 tRNA(Met), cytoplasmic + 9 tRNA(Cys), cytoplasmic + 8 tRNA(His), cytoplasmic + 33 tRNA(Tyr), cytoplasmic + 60 tRNA(Ala), cytoplasmic + 11 tRNA(Asn), cytoplasmic + 24 tRNA(Gln), cytoplasmic + 41 tRNA(Gly), cytoplasmic + 28 tRNA(Lys), cytoplasmic + 31 tRNA(Phe), cytoplasmic + 25 tRNA(Pro), cytoplasmic + 48 tRNA(Ser), cytoplasmic + 40 tRNA(Thr), cytoplasmic + 22 tRNA(Asp), cytoplasmic + KLMA 40087 peptide + 23 s_1583 + 21 s_1591  (cytoplasm)

15214. r_KLMA_40090_peptide_translation
   459 ATP + 918 H2O + 459 GTP + 15 Val-tRNA(Val) + 11 Ile-tRNA(Ile) + 21 Leu-tRNA(Leu) + 3 Trp-tRNA(Trp) + 8 Met-tRNA(Met) + 9 His-tRNA(His) + 5 Tyr-tRNA(Tyr) + 19 Ala-tRNA(Ala) + 11 Asn-tRNA(Asn) + 11 Gln-tRNA(Gln) + 19 Gly-tRNA(Gly) + 11 Lys-tRNA(Lys) + 17 Phe-tRNA(Phe) + 15 Pro-tRNA(Pro) + 16 Ser-tRNA(Ser) + 10 Thr-tRNA(Thr) + 11 Asp-tRNA(Asp) + 6 s_0428 + 11 s_0748 -> 918 H+ + 459 ADP + 918 phosphate + 459 GDP + 15 tRNA(Val), cytoplasmic + 11 tRNA(Ile), cytoplasmic + 21 tRNA(Leu), cytoplasmic + 3 tRNA(Trp), cytoplasmic + 8 tRNA(Met), cytoplasmic + 9 tRNA(His), cytoplasmic + 5 tRNA(Tyr), cytoplasmic + 19 tRNA(Ala), cytoplasmic + 11 tRNA(Asn), cytoplasmic + 11 tRNA(Gln), cytoplasmic + 19 tRNA(Gly), cytoplasmic + 11 tRNA(Lys), cytoplasmic + 17 tRNA(Phe), cytoplasmic + 15 tRNA(Pro), cytoplasmic + 16 tRNA(Ser), cytoplasmic + 10 tRNA(Thr), cytoplasmic + 11 tRNA(Asp), cytoplasmic + KLMA 40090 peptide + 6 s_1583 + 11 s_1591  (cytoplasm)

15215. r_KLMA_40096_peptide_translation
   1155 ATP + 2310 H2O + 1155 GTP + 38 Val-tRNA(Val) + 51 Ile-tRNA(Ile) + 53 Leu-tRNA(Leu) + 8 Trp-tRNA(Trp) + 15 Met-tRNA(Met) + 7 Cys-tRNA(Cys) + 10 His-tRNA(His) + 30 Tyr-tRNA(Tyr) + 50 Ala-tRNA(Ala) + 22 Asn-tRNA(Asn) + 14 Gln-tRNA(Gln) + 45 Gly-tRNA(Gly) + 17 Lys-tRNA(Lys) + 48 Phe-tRNA(Phe) + 37 Pro-tRNA(Pro) + 38 Ser-tRNA(Ser) + 33 Thr-tRNA(Thr) + 19 Asp-tRNA(Asp) + 20 s_0428 + 22 s_0748 -> 2310 H+ + 1155 ADP + 2310 phosphate + 1155 GDP + 38 tRNA(Val), cytoplasmic + 51 tRNA(Ile), cytoplasmic + 53 tRNA(Leu), cytoplasmic + 8 tRNA(Trp), cytoplasmic + 15 tRNA(Met), cytoplasmic + 7 tRNA(Cys), cytoplasmic + 10 tRNA(His), cytoplasmic + 30 tRNA(Tyr), cytoplasmic + 50 tRNA(Ala), cytoplasmic + 22 tRNA(Asn), cytoplasmic + 14 tRNA(Gln), cytoplasmic + 45 tRNA(Gly), cytoplasmic + 17 tRNA(Lys), cytoplasmic + 48 tRNA(Phe), cytoplasmic + 37 tRNA(Pro), cytoplasmic + 38 tRNA(Ser), cytoplasmic + 33 tRNA(Thr), cytoplasmic + 19 tRNA(Asp), cytoplasmic + KLMA 40096 peptide + 20 s_1583 + 22 s_1591  (cytoplasm)

15216. r_KLMA_40102_peptide_translation
   699 ATP + 1398 H2O + 699 GTP + 33 Val-tRNA(Val) + 24 Ile-tRNA(Ile) + 26 Leu-tRNA(Leu) + 5 Trp-tRNA(Trp) + 7 Met-tRNA(Met) + 8 Cys-tRNA(Cys) + 6 His-tRNA(His) + 13 Tyr-tRNA(Tyr) + 35 Ala-tRNA(Ala) + 13 Asn-tRNA(Asn) + 10 Gln-tRNA(Gln) + 37 Gly-tRNA(Gly) + 25 Lys-tRNA(Lys) + 8 Phe-tRNA(Phe) + 13 Pro-tRNA(Pro) + 22 Ser-tRNA(Ser) + 16 Thr-tRNA(Thr) + 20 Asp-tRNA(Asp) + 8 s_0428 + 20 s_0748 -> 1398 H+ + 699 ADP + 1398 phosphate + 699 GDP + 33 tRNA(Val), cytoplasmic + 24 tRNA(Ile), cytoplasmic + 26 tRNA(Leu), cytoplasmic + 5 tRNA(Trp), cytoplasmic + 7 tRNA(Met), cytoplasmic + 8 tRNA(Cys), cytoplasmic + 6 tRNA(His), cytoplasmic + 13 tRNA(Tyr), cytoplasmic + 35 tRNA(Ala), cytoplasmic + 13 tRNA(Asn), cytoplasmic + 10 tRNA(Gln), cytoplasmic + 37 tRNA(Gly), cytoplasmic + 25 tRNA(Lys), cytoplasmic + 8 tRNA(Phe), cytoplasmic + 13 tRNA(Pro), cytoplasmic + 22 tRNA(Ser), cytoplasmic + 16 tRNA(Thr), cytoplasmic + 20 tRNA(Asp), cytoplasmic + KLMA 40102 peptide + 8 s_1583 + 20 s_1591  (cytoplasm)

15217. r_KLMA_40103_peptide_translation
   1793 ATP + 3586 H2O + 1793 GTP + 69 Val-tRNA(Val) + 55 Ile-tRNA(Ile) + 79 Leu-tRNA(Leu) + 23 Trp-tRNA(Trp) + 18 Met-tRNA(Met) + 15 Cys-tRNA(Cys) + 27 His-tRNA(His) + 47 Tyr-tRNA(Tyr) + 46 Ala-tRNA(Ala) + 52 Asn-tRNA(Asn) + 25 Gln-tRNA(Gln) + 48 Gly-tRNA(Gly) + 56 Lys-tRNA(Lys) + 63 Phe-tRNA(Phe) + 30 Pro-tRNA(Pro) + 78 Ser-tRNA(Ser) + 55 Thr-tRNA(Thr) + 47 Asp-tRNA(Asp) + 30 s_0428 + 33 s_0748 -> 3586 H+ + 1793 ADP + 3586 phosphate + 1793 GDP + 69 tRNA(Val), cytoplasmic + 55 tRNA(Ile), cytoplasmic + 79 tRNA(Leu), cytoplasmic + 23 tRNA(Trp), cytoplasmic + 18 tRNA(Met), cytoplasmic + 15 tRNA(Cys), cytoplasmic + 27 tRNA(His), cytoplasmic + 47 tRNA(Tyr), cytoplasmic + 46 tRNA(Ala), cytoplasmic + 52 tRNA(Asn), cytoplasmic + 25 tRNA(Gln), cytoplasmic + 48 tRNA(Gly), cytoplasmic + 56 tRNA(Lys), cytoplasmic + 63 tRNA(Phe), cytoplasmic + 30 tRNA(Pro), cytoplasmic + 78 tRNA(Ser), cytoplasmic + 55 tRNA(Thr), cytoplasmic + 47 tRNA(Asp), cytoplasmic + KLMA 40103 peptide + 30 s_1583 + 33 s_1591  (cytoplasm)

15218. r_KLMA_40105_peptide_translation
   981 ATP + 1962 H2O + 981 GTP + 39 Val-tRNA(Val) + 22 Ile-tRNA(Ile) + 27 Leu-tRNA(Leu) + 18 Trp-tRNA(Trp) + 9 Met-tRNA(Met) + 4 Cys-tRNA(Cys) + 10 His-tRNA(His) + 21 Tyr-tRNA(Tyr) + 27 Ala-tRNA(Ala) + 31 Asn-tRNA(Asn) + 29 Gln-tRNA(Gln) + 39 Gly-tRNA(Gly) + 31 Lys-tRNA(Lys) + 26 Phe-tRNA(Phe) + 17 Pro-tRNA(Pro) + 46 Ser-tRNA(Ser) + 22 Thr-tRNA(Thr) + 40 Asp-tRNA(Asp) + 15 s_0428 + 17 s_0748 -> 1962 H+ + 981 ADP + 1962 phosphate + 981 GDP + 39 tRNA(Val), cytoplasmic + 22 tRNA(Ile), cytoplasmic + 27 tRNA(Leu), cytoplasmic + 18 tRNA(Trp), cytoplasmic + 9 tRNA(Met), cytoplasmic + 4 tRNA(Cys), cytoplasmic + 10 tRNA(His), cytoplasmic + 21 tRNA(Tyr), cytoplasmic + 27 tRNA(Ala), cytoplasmic + 31 tRNA(Asn), cytoplasmic + 29 tRNA(Gln), cytoplasmic + 39 tRNA(Gly), cytoplasmic + 31 tRNA(Lys), cytoplasmic + 26 tRNA(Phe), cytoplasmic + 17 tRNA(Pro), cytoplasmic + 46 tRNA(Ser), cytoplasmic + 22 tRNA(Thr), cytoplasmic + 40 tRNA(Asp), cytoplasmic + KLMA 40105 peptide + 15 s_1583 + 17 s_1591  (cytoplasm)

15219. r_KLMA_40107_peptide_translation
   747 ATP + 1494 H2O + 747 GTP + 21 Val-tRNA(Val) + 30 Ile-tRNA(Ile) + 35 Leu-tRNA(Leu) + 3 Trp-tRNA(Trp) + 8 Met-tRNA(Met) + 7 Cys-tRNA(Cys) + 6 His-tRNA(His) + 9 Tyr-tRNA(Tyr) + 26 Ala-tRNA(Ala) + 15 Asn-tRNA(Asn) + 15 Gln-tRNA(Gln) + 33 Gly-tRNA(Gly) + 25 Lys-tRNA(Lys) + 10 Phe-tRNA(Phe) + 15 Pro-tRNA(Pro) + 22 Ser-tRNA(Ser) + 18 Thr-tRNA(Thr) + 31 Asp-tRNA(Asp) + 23 s_0428 + 21 s_0748 -> 1494 H+ + 747 ADP + 1494 phosphate + 747 GDP + 21 tRNA(Val), cytoplasmic + 30 tRNA(Ile), cytoplasmic + 35 tRNA(Leu), cytoplasmic + 3 tRNA(Trp), cytoplasmic + 8 tRNA(Met), cytoplasmic + 7 tRNA(Cys), cytoplasmic + 6 tRNA(His), cytoplasmic + 9 tRNA(Tyr), cytoplasmic + 26 tRNA(Ala), cytoplasmic + 15 tRNA(Asn), cytoplasmic + 15 tRNA(Gln), cytoplasmic + 33 tRNA(Gly), cytoplasmic + 25 tRNA(Lys), cytoplasmic + 10 tRNA(Phe), cytoplasmic + 15 tRNA(Pro), cytoplasmic + 22 tRNA(Ser), cytoplasmic + 18 tRNA(Thr), cytoplasmic + 31 tRNA(Asp), cytoplasmic + KLMA 40107 peptide + 23 s_1583 + 21 s_1591  (cytoplasm)

15220. r_KLMA_40110_peptide_translation
   1007 ATP + 2014 H2O + 1007 GTP + 37 Val-tRNA(Val) + 23 Ile-tRNA(Ile) + 48 Leu-tRNA(Leu) + 3 Trp-tRNA(Trp) + 12 Met-tRNA(Met) + 5 Cys-tRNA(Cys) + 11 His-tRNA(His) + 16 Tyr-tRNA(Tyr) + 48 Ala-tRNA(Ala) + 24 Asn-tRNA(Asn) + 25 Gln-tRNA(Gln) + 24 Gly-tRNA(Gly) + 38 Lys-tRNA(Lys) + 23 Phe-tRNA(Phe) + 25 Pro-tRNA(Pro) + 37 Ser-tRNA(Ser) + 28 Thr-tRNA(Thr) + 27 Asp-tRNA(Asp) + 18 s_0428 + 31 s_0748 -> 2014 H+ + 1007 ADP + 2014 phosphate + 1007 GDP + 37 tRNA(Val), cytoplasmic + 23 tRNA(Ile), cytoplasmic + 48 tRNA(Leu), cytoplasmic + 3 tRNA(Trp), cytoplasmic + 12 tRNA(Met), cytoplasmic + 5 tRNA(Cys), cytoplasmic + 11 tRNA(His), cytoplasmic + 16 tRNA(Tyr), cytoplasmic + 48 tRNA(Ala), cytoplasmic + 24 tRNA(Asn), cytoplasmic + 25 tRNA(Gln), cytoplasmic + 24 tRNA(Gly), cytoplasmic + 38 tRNA(Lys), cytoplasmic + 23 tRNA(Phe), cytoplasmic + 25 tRNA(Pro), cytoplasmic + 37 tRNA(Ser), cytoplasmic + 28 tRNA(Thr), cytoplasmic + 27 tRNA(Asp), cytoplasmic + KLMA 40110 peptide + 18 s_1583 + 31 s_1591  (cytoplasm)

15221. r_KLMA_40111_peptide_translation
   771 ATP + 1542 H2O + 771 GTP + 24 Val-tRNA(Val) + 28 Ile-tRNA(Ile) + 39 Leu-tRNA(Leu) + 8 Trp-tRNA(Trp) + 8 Met-tRNA(Met) + 2 Cys-tRNA(Cys) + 22 His-tRNA(His) + 26 Tyr-tRNA(Tyr) + 21 Ala-tRNA(Ala) + 17 Asn-tRNA(Asn) + 8 Gln-tRNA(Gln) + 14 Gly-tRNA(Gly) + 27 Lys-tRNA(Lys) + 29 Phe-tRNA(Phe) + 18 Pro-tRNA(Pro) + 24 Ser-tRNA(Ser) + 23 Thr-tRNA(Thr) + 16 Asp-tRNA(Asp) + 11 s_0428 + 20 s_0748 -> 1542 H+ + 771 ADP + 1542 phosphate + 771 GDP + 24 tRNA(Val), cytoplasmic + 28 tRNA(Ile), cytoplasmic + 39 tRNA(Leu), cytoplasmic + 8 tRNA(Trp), cytoplasmic + 8 tRNA(Met), cytoplasmic + 2 tRNA(Cys), cytoplasmic + 22 tRNA(His), cytoplasmic + 26 tRNA(Tyr), cytoplasmic + 21 tRNA(Ala), cytoplasmic + 17 tRNA(Asn), cytoplasmic + 8 tRNA(Gln), cytoplasmic + 14 tRNA(Gly), cytoplasmic + 27 tRNA(Lys), cytoplasmic + 29 tRNA(Phe), cytoplasmic + 18 tRNA(Pro), cytoplasmic + 24 tRNA(Ser), cytoplasmic + 23 tRNA(Thr), cytoplasmic + 16 tRNA(Asp), cytoplasmic + KLMA 40111 peptide + 11 s_1583 + 20 s_1591  (cytoplasm)